AGORA2 Coprococcus sp HPP0048: Reactions with no subsystem
Organism: Coprococcus sp HPP0048
11 reactions and 9 genes.

- ADP [cytosol] + 4 H+ [extracellular space] + phosphate [cytosol] -> ATP [cytosol] + H2O [cytosol] + 3 H+ [cytosol]. ATP synthase (four protons for one ATP) (EC 3.6.3.14), encoded by HMPREF1216_RS09520 and HMPREF1216_RS09535 and unknown gene and HMPREF1216_RS09530 and unknown gene and HMPREF1216_RS09540 and unknown gene and HMPREF1216_RS09525 and unknown gene. MetaNetX MNXR81785.
- 2 H+ [cytosol] + 0.5 O2 [cytosol] + Ubiquinol-8 [cytosol] -> H2O [cytosol] + 2 H+ [extracellular space] + Ubiquinone-8 [cytosol]. cytochrome oxidase bd (ubiquinol-8: 2 protons) (EC 1.10.3.14), encoded by unknown genes and HMPREF1216_RS07840 and unknown genes. MetaNetX MNXR55178.
- H+ + NADH + Ubiquinone-8 -> NAD+ + Ubiquinol-8 in the cytosol. NADH dehydrogenase (ubiquinone-8 ) (EC 1.6.5.3), encoded by HMPREF1216_RS01155. MetaNetX MNXR83430.
- 2 H+ [cytosol] + Nitrate [cytosol] + Ubiquinol-8 [cytosol] -> H2O [cytosol] + 2 H+ [extracellular space] + Nitrite [cytosol] + Ubiquinone-8 [cytosol]. Nitrate reductase (Ubiquinol-8) (EC 1.7.99.4), encoded by unknown genes and HMPREF1216_RS06080. MetaNetX MNXR55771.
- Dimethyl sulfoxide + Menaquinol 8 -> Dimethyl sulfide + H2O + Menaquinone 8 in the cytosol. Dimethyl sulfoxide reductase (Menaquinol 8) (EC 1.8.5.3), encoded by unknown gene and HMPREF1216_RS13080 and unknown gene. MetaNetX MNXR26703.
- H+ + Menaquinone 8 + NADH -> Menaquinol 8 + NAD+ in the cytosol. NADH dehydrogenase (menaquinone-8 & 0 protons) (EC 1.6.5.3), encoded by HMPREF1216_RS01155. MetaNetX MNXR83428.
- H+ + Menaquinol 8 + Trimethylamine N-oxide -> H2O + Menaquinone 8 + trimethylamine in the cytosol. Trimethylamine N-oxide reductase (menaquinol 8) (EC 1.6.6.9), encoded by unknown gene and HMPREF1216_RS13080 and unknown gene. MetaNetX MNXR26708.
- 0.0030965 10-Formyltetrahydrofolate + 0.0030965 2-Demethylmenaquinone 8 + 0.0030965 5-Methyltetrahydrofolate + 0.0030965 acyl carrier protein + 0.025011 Peptidoglycan polymer (n subunits) + 0.0030965 Adenosylcobalamin + 0.42793 L-alanine + 0.0030965 S-Adenosyl-L-methionine + 0.2467 L-arginine + 0.20083 L-asparagine + 0.20083 L-aspartate + 40.1102 ATP + 0.0030965 calcium(2+) + 0.0030965 Chloride + 0.010648 cardiolipin (tetraoctadecanoyl, n-C18:0) + 0.010648 cardiolipin (14-methyl-hexadecanoyl, anteiso-C17) + 0.010648 cardiolipin (15-methyl-hexadecanoyl, iso-C17) + 0.0030965 CoA + 0.0030965 Co2+ + 0.084104 CTP + 0.0030965 Cu2+ + 0.076147 L-cysteine + 0.018554 dATP + 0.013491 dCTP + 0.013491 dGTP + DNA replication + 0.018554 dTTP + 0.0030965 FAD + 0.0030965 Fe2+ + 0.0030965 Fe3+ + 0.21909 L-glutamine + 0.21909 L-glutamate + 0.50987 Glycine + 0.001806 glycerol teichoic acid (n=45), linked, unsubstituted + 0.001806 glycerol teichoic acid (n=45), linked, D-ala substituted + 0.001806 glycerol teichoic acid (n=45), linked, glucose substituted + 0.0030965 Reduced glutathione + 0.13541 GTP + 35.5403 H2O + 0.079264 L-histidine + 0.2418 L-isoleucine + 0.0030965 potassium + 0.37539 L-leucine + 0.28544 L-lysine + 0.1278 L-methionine + 0.0030965 magnesium + 0.0030965 Mn2+ + 0.0030965 Menaquinone 8 + 0.0030965 NAD+ + 0.0030965 NADP+ + 0.010648 phosphatidylethanolamine (dioctadecanoyl, n-C18:0) + 0.010648 Phosphatidylethanolamine (14-methyl-hexadecanoyl, anteiso-C17) + 0.010648 Phosphatidylethanolamine (15-methyl-hexadecanoyl, iso-C17) + 0.010648 Phosphatidylglycerol (dioctadecanoyl, n-C18:0) + 0.010648 Phosphatidylglycerol (14-methyl-hexadecanoyl, anteiso-C17) + 0.010648 Phosphatidylglycerol (15-methyl-hexadecanoyl, iso-C17) + 0.15452 L-phenylalanine + 0.0030965 Protoheme + 0.18435 L-proline + Protein biosynthesis + 0.0030965 Putrescine + 0.0030965 Pyridoxal 5-phosphate + 0.0030965 Ubiquinone-8 + 0.0030965 Riboflavin + RNA transcription + 0.17946 L-serine + 0.0030965 Siroheme + 0.0030965 sulfate + 0.0030965 Spermidine + 0.001885 minor teichoic acid (acetylgalactosamine glucose phosphate, n=30) + 0.001806 teichuronic acid (GlcA + GalNac, 45 repeating unit) + 0.0030965 5,6,7,8-Tetrahydrofolate + 0.0030965 Thiamine diphosphate + 0.21107 L-threonine + 0.047202 L-tryptophan + 0.12068 L-tyrosine + 0.025011 Undecaprenyl diphosphate + 0.001806 UDP-D-glucuronate + 0.090832 UTP + 0.35223 L-valine + 0.0030965 Zinc -> 0.025011 Peptidoglycan polymer (n-1 subunits) + 40 ADP + 0.0030965 apoprotein + Produced biomass + 0.0030965 Cobinamide + 0.0030965 5,6-Dimethylbenzimidazole + 40 H+ + 39.9969 phosphate + 0.48461 Diphosphate in the cytosol. bio1, no gene assigned.
- 2-Demethylmenaquinol 8 + Dimethyl sulfoxide -> 2-Demethylmenaquinone 8 + Dimethyl sulfide + H2O in the cytosol. Dimethyl sulfoxide reductase (Demethylmenaquinol 8) (EC 1.8.5.3), encoded by unknown gene and HMPREF1216_RS13080 and unknown gene. MetaNetX MNXR26772.
- 2-Demethylmenaquinone 8 + H+ + NADH -> 2-Demethylmenaquinol 8 + NAD+ in the cytosol. NADH dehydrogenase (demethylmenaquinone-8 & 0 protons) (EC 1.6.5.3), encoded by HMPREF1216_RS01155. MetaNetX MNXR26765.
- 2-Demethylmenaquinol 8 + H+ + Trimethylamine N-oxide -> 2-Demethylmenaquinone 8 + H2O + trimethylamine in the cytosol. Trimethylamine N-oxide reductase (demethylmenaquinol 8) (EC 1.6.6.9), encoded by HMPREF1216_RS13080 and unknown genes. MetaNetX MNXR26771.